One subsystem of EMBL GEMs Prevotella amnii DSM 23384 JCM 14753, a genome-scale metabolic model of Prevotella amnii DSM 23384 JCM 14753: 11 reactions and 6 genes.
The model file names no subsystems; reactions are grouped by the subsystem or pathway that their identifiers have in BiGG, VMH, KEGG or MetaCyc, so a group may be only a fragment of its pathway.

- H2O + Two linked disacharide pentapeptide and tripeptide murein units (uncrosslinked, middle of chain) => D-Alanine + Two linked disacharide tetrapeptide and tripeptide murein units (uncrosslinked, middle of chain) in the periplasm. Murein D,D-carboxypeptidase (murein5p3p) (periplasm) (EC 3.4.16.4), encoded by WP_019035980.1.
- 2 Undecaprenyl-diphospho-N-acetylmuramoyl-(N-acetylglucosamine)-L-ala-D-glu-meso-2,6-diaminopimeloyl-D-ala-D-ala [cytosol] => 2 H+ [cytosol] + 2 Undecaprenyl diphosphate [cytosol] + Two linked disacharide pentapeptide murein units (uncrosslinked, middle of chain) [periplasm]. Murein polymerizing transglycosylase, encoded by WP_019035506.1 or WP_019035557.1 or WP_019036352.1.
- Two linked disacharide pentapeptide murein units (uncrosslinked, middle of chain) => D-Alanine + Two disacharide linked murein units, pentapeptide crosslinked tetrapeptide (A2pm->D-ala) (middle of chain) in the periplasm. Murein crosslinking transpeptidase 1A:(A2pm->D-ala) (periplasm), encoded by WP_019035506.1 or WP_019035557.1 or WP_019035784.1.
- H2O + Two disacharide linked murein units, pentapeptide crosslinked tetrapeptide (A2pm->D-ala) (middle of chain) => D-Alanine + Two disacharide linked murein units, tetrapeptide corsslinked tetrapeptide (A2pm->D-ala) (middle of chain) in the periplasm. Murein D,D-carboxypeptidase (murein5px4p) (periplasm) (EC 3.4.16.4), encoded by WP_019035980.1.
- Two linked disacharide pentapeptide murein units (uncrosslinked, middle of chain) => D-Alanyl-D-alanine + Two disacharide linked murein units, pentapeptide corsslinked tripeptide (A2pm->A2pm) (middle of chain) in the periplasm. Murein crosslinking transpeptidase 1B:(A2pm->A2pm) (periplasm), encoded by WP_019035506.1 or WP_019035557.1 or WP_019035784.1.
- H2O + Two linked disacharide pentapeptide murein units (uncrosslinked, middle of chain) => D-Alanine + Two linked disacharide pentapeptide and tetrapeptide murein units (uncrosslinked, middle of chain) in the periplasm. Murein D,D-carboxypeptidase (murein5p5p) (periplasm) (EC 3.4.16.4), encoded by WP_019035980.1.
- H2O + Two linked disacharide pentapeptide and tetrapeptide murein units (uncrosslinked, middle of chain) => D-Alanine + Two linked disacharide tetrapeptide murein units (uncrosslinked, middle of chain) in the periplasm. Murein D,D-carboxypeptidase (murein5p4p) (periplasm) (EC 3.4.16.4), encoded by WP_019035980.1.
- H2O + Two linked disacharide tetrapeptide murein units (uncrosslinked, middle of chain) => D-Alanine + Two linked disacharide tetrapeptide and tripeptide murein units (uncrosslinked, middle of chain) in the periplasm. Murein L,D-carboxypeptidase (murein4p4p) (periplasm) (EC 3.4.17.13), no gene assigned.
- Undecaprenyl-diphospho-N-acetylmuramoyl-(N-acetylglucosamine)-L-ala-D-glu-meso-2,6-diaminopimeloyl-D-ala-D-ala [cytosol] + Two linked disacharide pentapeptide murein units (uncrosslinked, middle of chain) [periplasm] => H+ [cytosol] + Undecaprenyl diphosphate [cytosol] + Three linked disacharide pentapeptide murein units (uncrosslinked, middle of chain) [periplasm]. Murein polymerizing transglycosylase 2 (three linked units), encoded by WP_008449613.1 or WP_019035506.1 or WP_019035557.1.
- Three linked disacharide pentapeptide murein units (uncrosslinked, middle of chain) => 2 D-Alanine + Three disacharide linked murein units (pentapeptide crosslinked tetrapeptide (A2pm->D-ala) tetrapeptide corsslinked tetrapeptide (A2pm->D-ala)) (middle of chain) in the periplasm. Murein crosslinking transpeptidase 1A:(A2pm->D-ala) (periplasm), encoded by WP_019035506.1 or WP_019035557.1 or WP_019035784.1.
- H2O + Three disacharide linked murein units (pentapeptide crosslinked tetrapeptide (A2pm->D-ala) tetrapeptide corsslinked tetrapeptide (A2pm->D-ala)) (middle of chain) => D-Alanine + Three disacharide linked murein units (tetrapeptide crosslinked tetrapeptide (A2pm->D-ala) & tetrapeptide corsslinked tetrapeptide (A2pm->D-ala)) (middle of chain) in the periplasm. Murein D,D-carboxypeptidase (murein5px4px4p) (periplasm) (EC 3.4.16.4), encoded by WP_019035980.1.

Subsystem: Murein Biosynthesis